Organism: Saccharomyces cerevisiae S288C
Source: YMDB

## Proteins
Probable 1-acyl-sn-glycerol-3-phosphate acyltransferase (SLC1, YDL052C, P33333); Glycerol-3-phosphate O-acyltransferase 1 (GPT1, YBL011W, P32784); Glycerol-3-phosphate O-acyltransferase 2 (GPT2, YKR067W, P36148); Lysophospholipid acyltransferase (ALE1, YOR175C, Q08548); CDP-diacylglycerol--glycerol-3-phosphate 3-phosphatidyltransferase (PGS1, YCL004W, P25578); Phosphatidate cytidylyltransferase (CDS1, YBR029C, P38221); Cardiolipin synthase (CRD1, YDL142C, Q07560); Lipase 5 (TGL5, YOR081C, Q12043); Lipase 4 (TGL4, YKR089C, P36165); Phosphatidylglycerophosphatase GEP4, mitochondrial (GEP4, YHR100C, P38812); Taz1p (N1NWI7); Cld1p (N1P9W4); Mitochondrial distribution and morphology protein 35 (MDM35, YKL053C-A, O60200); Mitochondrial distribution and morphology protein 10 (MDM10, YAL010C, P18409); Maintenance of mitochondrial morphology protein 1 (MMM1, YLL006W, P41800); Mitochondrial distribution and morphology protein 34 (MDM34, YGL219C, P53083); Phosphatidate cytidylyltransferase, mitochondrial (TAM41, YGR046W, P53230); Protein UPS1, mitochondrial (UPS1, YLR193C, Q05776); Lysophosphatidic acid:oleoyl-CoA acyltransferase 1 (LOA1, YPR139C, Q06508); Mitochondrial distribution and morphology protein 12 (MDM12, YOL009C, Q92328)

## Metabolites
Coenzyme A; Glycerol 3-phosphate; Pyrophosphate; LPA(16:0/0:0); Cytidine triphosphate; Palmityl-CoA; Dihydroxyacetone phosphate; Cytidine monophosphate; NADPH; NADP; hexadec-2-enoyl-CoA; palmitoyl-CoA; hydron; water; phosphate; PA(14:1(9Z)/16:0); PA(16:0/16:1(9Z)); CL(14:1(9Z)/16:0/16:1(11Z)/18:1(11Z)); 1-MLCL(0:0/16:0/16:0/16:0); 2-MLCL(16:0/16:0/16:0/0:0); CDP-DG(14:1(9Z)/16:0); CDP-DG(16:1(11Z)/18:1(11Z)); PGP(14:1(9Z)/16:0); PG(14:1(9Z)/16:0); Glycerone phosphate

## Reactions of these enzymes among the pathway's metabolites
1. PA(14:1(9Z)/16:0) + Hydrogen Ion + Cytidine triphosphate => Pyrophosphate + CDP-DG(14:1(9Z)/16:0); enzyme: Phosphatidate cytidylyltransferase (CDS1), Phosphatidate cytidylyltransferase, mitochondrial (TAM41)
2. CDP-DG(14:1(9Z)/16:0) + Glycerol 3-phosphate => PGP(14:1(9Z)/16:0) + Hydrogen Ion + Cytidine monophosphate; enzyme: CDP-diacylglycerol--glycerol-3-phosphate 3-phosphatidyltransferase (PGS1)
3. PGP(14:1(9Z)/16:0) + Water => Phosphate + PG(14:1(9Z)/16:0); enzyme: Phosphatidylglycerophosphatase GEP4, mitochondrial (GEP4)
4. PG(14:1(9Z)/16:0) + CDP-DG(16:1(11Z)/18:1(11Z)) => Cytidine monophosphate + Hydrogen Ion + CL(14:1(9Z)/16:0/16:1(11Z)/18:1(11Z)); enzyme: Cardiolipin synthase (CRD1)
5. CL(14:1(9Z)/16:0/16:1(11Z)/18:1(11Z)) => 1-MLCL(0:0/16:0/16:0/16:0); enzyme: Cld1p (N1P9W4)
6. 2-MLCL(16:0/16:0/16:0/0:0) => CL(14:1(9Z)/16:0/16:1(11Z)/18:1(11Z)); enzyme: Taz1p (N1NWI7)

Pathway: Cardiolipin Biosynthesis CL(14:1(9Z)/16:0/16:1(11Z)/18:1(11Z)) (PW011010)